P1_B12 (Mvgnu/glyclact): Phosphonate and phosphinate metabolism
Organism: an organism or community that the file does not name
3 reactions and 1 gene.
The model file names no subsystems; reactions are grouped by the subsystem or pathway that their identifiers have in BiGG, VMH, KEGG or MetaCyc, so a group may be only a fragment of its pathway.

reaction | equation | compartment | EC | gene rule | PMID
2 aminoethylphosphonate pyruvate transaminase | 2-Aminoethylphosphonate + Pyruvate <=> L-Alanine + Phosphonoacetaldehyde + H+ | cytosol | - | - | -
Phosphonoaldehyde dehydrogenase   NADH | NADH + O2 + Phosphonoacetaldehyde <=> H2O + NAD+ + Phosphonoacetate | cytosol | - | - | -
Phosphonoacetate hydrolase | H2O + Phosphonoacetate => Acetate + Phosphate | cytosol | - | BKBDPBAP_04551 | -